Path2Models BMID000000142746: Nitrogen metabolism
Organism: Pseudomonas aeruginosa DK2
27 reactions and 40 genes.
The model assigns no subsystems; reactions are grouped by the KEGG pathway of their KEGG reaction, so a group may be only a fragment of its pathway. Arrows are two-way because the pipeline did not curate directions.

1. L-Glutamate:ammonia ligase (ADP-forming), EC 6.3.1.2
   H(+) + L-glutamine zwitterion + ADP + phosphate <-> NH4(+) + ATP + L-glutamate  (intracellular)
   Genes: PADK2_01470 or PADK2_01480 or PADK2_07490 or PADK2_15450 or PADK2_17885 or PADK2_27090 or PADK2_29280 or PADK2_29350 or PADK2_17520 or PADK2_18955

2. L-Glutamate:NADP+ oxidoreductase (transaminating), EC 1.4.1.13
   H(+) + 2-oxoglutarate + L-glutamine zwitterion + NADPH <-> NADP(+) + 2 L-glutamate  (intracellular)
   Genes: PADK2_02220 or PADK2_26670 or PADK2_26675 or PADK2_08995 or PADK2_24370 or PADK2_00280 or PADK2_06965 or PADK2_15230

3. L-glutamate:NAD+ oxidoreductase (transaminating), EC 1.4.1.14
   H(+) + NADH(2-) + 2-oxoglutarate + L-glutamine zwitterion <-> NAD(+) + 2 L-glutamate  (intracellular)
   Genes: PADK2_02220 or PADK2_26670 or PADK2_26675 or PADK2_08995 or PADK2_24370 or PADK2_00280 or PADK2_06965 or PADK2_15230

4. L-glutamate:NAD+ oxidoreductase (deaminating), EC 1.4.1.2, 1.4.1.3, 1.4.1.4
   H2O + NAD(+) + L-glutamate <-> H(+) + NADH(2-) + NH4(+) + 2-oxoglutarate  (intracellular)
   Genes: PADK2_08995 or PADK2_24370 or PADK2_02220 or PADK2_26670 or PADK2_26675

5. L-Glutamate:NADP+ oxidoreductase (deaminating), EC 1.4.1.13, 1.4.1.2, 1.4.1.3, 1.4.1.4
   H2O + NADP(+) + L-glutamate <-> H(+) + NH4(+) + 2-oxoglutarate + NADPH  (intracellular)
   Genes: PADK2_24370 or PADK2_02220 or PADK2_08995 or PADK2_26670 or PADK2_26675

6. ammonia:NAD+ oxidoreductase, EC 1.7.1.10, 1.7.99.1
   2 H(+) + NADH(2-) + hydroxylamine <-> NH4(+) + H2O + NAD(+)  (intracellular)
   Genes: PADK2_02560 or PADK2_02610

7. NIRBD-RXN.c, EC 1.6.6.-, 1.7.1.4
   5 H(+) + 3 NADH(2-) + nitrite <-> NH4(+) + 2 H2O + 3 NAD(+)  (intracellular)
   Genes: PADK2_16775 or PADK2_16780

8. nitrite:NAD+ oxidoreductase, EC 1.17.3.2, 1.7.1.1, 1.7.1.2
   H(+) + NADH(2-) + nitrate <-> nitrite + H2O + NAD(+)  (intracellular)
   Genes: PADK2_04960 or PADK2_04965 or PADK2_04970 or PADK2_04975 or PADK2_16785 or PADK2_19775 or PADK2_19780

9. nitrous-oxide:NAD+ oxidoreductase, EC 1.7.1.14, 1.7.2.5, 1.7.99.7
   H2O + dinitrogen oxide + NAD(+) <-> H(+) + NADH(2-) + 2 nitric oxide  (intracellular)
   Genes: PADK2_02630 or PADK2_02635

10. nitric-oxide:ferricytochrome-c oxidoreductase, EC 1.7.2.1
   H2O + nitric oxide + ferricytochrome c <-> H(+) + nitrite + ferrocytochrome c  (intracellular)
   Genes: PADK2_02560 or PADK2_02610

11. nitrogen:ferricytochrome-c oxidoreductase (N2O-forming), EC 1.7.2.4
   H2O + 2 ferricytochrome c + dinitrogen <-> 2 H(+) + 2 ferrocytochrome c + dinitrogen oxide  (intracellular)
   Genes: PADK2_07310

12. nitrous-oxide:ferricytochrome-c oxidoreductase, EC 1.7.2.5
   H2O + 2 ferricytochrome c + dinitrogen oxide <-> 2 H(+) + 2 nitric oxide + 2 ferrocytochrome c  (intracellular)
   Genes: PADK2_02630 or PADK2_02635

13. ammonia:ferricytochrome-c oxidoreductase, EC 1.7.2.2
   6 H(+) + nitrite + 6 ferrocytochrome c <-> NH4(+) + 2 H2O + 6 ferricytochrome c  (intracellular)
   Genes: PADK2_16775 or PADK2_16780

14. Nitrite reductase (NAD(P)H), EC 1.7.1.4
   5 H(+) + nitrite + 3 NADPH <-> NH4(+) + 2 H2O + 3 NADP(+)  (intracellular)
   Genes: PADK2_16775 or PADK2_16780

15. nitrite:NADP+ oxidoreductase, EC 1.7.1.1, 1.7.1.2, 1.7.1.3
   H(+) + nitrate + NADPH <-> nitrite + H2O + NADP(+)  (intracellular)
   Genes: PADK2_04960 or PADK2_04965 or PADK2_04970 or PADK2_04975 or PADK2_16785 or PADK2_19775 or PADK2_19780

16. nitrous-oxide:NADP+ oxidoreductase, EC 1.7.1.14, 1.7.2.5
   H2O + NADP(+) + dinitrogen oxide <-> H(+) + 2 nitric oxide + NADPH  (intracellular)
   Genes: PADK2_02630 or PADK2_02635

17. nitric-oxide:oxidized azurin oxidoreductase, EC 1.7.2.1
   H2O + nitric oxide + an oxidized azurin <-> H(+) + nitrite + a reduced azurin  (intracellular)
   Genes: PADK2_02560 or PADK2_02610

18. nitrite:acceptor oxidoreductase, EC 1.7.99.4
   nitrite + H2O + an oxidized electron acceptor <-> nitrate + AH2  (intracellular)
   Genes: PADK2_04960 or PADK2_04965 or PADK2_04970 or PADK2_04975 or PADK2_16785 or PADK2_19775 or PADK2_19780

19. nitrite:ferredoxin oxidoreductase, EC 1.7.7.2
   nitrite + 2 oxidized ferredoxin + H2O <-> 2 reduced ferredoxin + nitrate  (intracellular)
   Genes: PADK2_04960 or PADK2_04965 or PADK2_04970 or PADK2_04975 or PADK2_16785 or PADK2_19775 or PADK2_19780

20. Ammonia:ferredoxin oxidoreductase, EC 1.7.7.1
   7 H(+) + nitrite + 6 reduced ferredoxin <-> NH4(+) + 6 oxidized ferredoxin + 2 H2O  (intracellular)
   Genes: PADK2_16775 or PADK2_16780

21. Carbon-dioxide:ammonia ligase (ADP-forming,carbamate-phosphorylating), EC 6.3.4.16
   3 H(+) + carbamoyl phosphate(2-) + 2 ADP + phosphate <-> CO(2) + NH4(+) + H2O + 2 ATP  (intracellular)
   Genes: PADK2_27370

22. carbonate hydro-lyase (carbon-dioxide-forming), EC 1.6.5.4, 4.2.1.1
   H(+) + bicarbonate <-> CO(2) + H2O  (intracellular)
   Genes: PADK2_00530 or PADK2_15380 or PADK2_24840

23. Cyanate C-N-lyase, EC 4.2.1.104
   H(+) + CO(2) + carbamate <-> H(+) + isocyanic acid + bicarbonate  (intracellular)
   Genes: PADK2_15385

24. R09809, EC 1.7.1.14
   H2O + dinitrogen oxide <-> NH4(+) + nitric oxide  (intracellular)
   Genes: PADK2_02630 or PADK2_02635

25. R09808, EC 1.7.1.14
   dinitrogen oxide + dinitrogen <-> hydrogen azide + nitric oxide  (intracellular)
   Genes: PADK2_02630 or PADK2_02635

26. ethylnitronate:oxygen 2-oxidoreductase (nitrite-forming), EC 1.13.12.16
   H(+) + nitrite + H2O + flavin mononucleotide + acetaldehyde <-> FMNH2 + nitroethane + dioxygen  (intracellular)
   Genes: PADK2_03225 or PADK2_03660 or PADK2_20570

27. ATP:carbamate phosphotransferase, EC 2.7.2.2, 6.3.4.16
   ATP + carbamate <-> carbamoyl phosphate(2-) + ADP  (intracellular)
   Genes: PADK2_27370

Genes: PADK2_02220, PADK2_26670, PADK2_26675, PADK2_08995, PADK2_24370, PADK2_00280, PADK2_06965, PADK2_15230, PADK2_01470, PADK2_01480, PADK2_07490, PADK2_15450, PADK2_17885, PADK2_27090, PADK2_29280, PADK2_29350, PADK2_17520, PADK2_18955, PADK2_04960, PADK2_04965, PADK2_04970, PADK2_04975, PADK2_16785, PADK2_19775, PADK2_19780, PADK2_03225, PADK2_03660, PADK2_20570, PADK2_02560, PADK2_02610, PADK2_16775, PADK2_16780, PADK2_07310, PADK2_00530, PADK2_15380, PADK2_24840, PADK2_15385, PADK2_27370, PADK2_02630, PADK2_02635